Membrane bioenergetics in an organism or community that the file does not name
Subsystem of 1124 (emmaatlls/git_repository_emma), a genome-scale metabolic model of an organism or community that the file does not name. It holds 3 reactions and 5 genes.
The model file names no subsystems; reactions are grouped by the subsystem or pathway that their identifiers have in BiGG, VMH, KEGG or MetaCyc, so a group may be only a fragment of its pathway.

reaction | equation | compartment | EC | gene rule | PMID
CYTB_B2: Menaquinol oxidase  71 protons | 2 H+ [cytosol] + Menaquinol 7 [cytosol] + 0.5 O2 [cytosol] => H2O [cytosol] + 2 H+ [extracellular space] + Menaquinone 7 [cytosol] | several | - | NDLJNA_03488 or (NDLJNA_01609 and NDLJNA_01613) | -
HEMEOS_1: Heme O synthase | Farnesyl diphosphate + H2O + Protoheme => Heme O C49H56FeN4O5 + Diphosphate | cytosol | 2.5.1.- | NDLJNA_01615 | -
NTR3B: Nitrate reductase | 2 H+ [cytosol] + Menaquinol 7 [cytosol] + Nitrate [cytosol] => H2O [cytosol] + 2 H+ [extracellular space] + Menaquinone 7 [cytosol] + Nitrite [cytosol] | several | - | NDLJNA_03698 | -